Alanine and aspartate metabolism in Escherichia coli DEC10C
Subsystem of AGORA2 Escherichia coli DEC10C, a genome-scale metabolic model of Escherichia coli DEC10C, version 2.01. It holds 12 reactions and 20 genes.

reaction | equation | compartment | EC | gene rule | PMID
ALAR: Alanine Racemase | L-alanine <=> D-alanine | cytosol | 5.1.1.1 | 868182.3.2031.peg or 868182.3.5527.peg | -
ALAALA: D-alanine--D-alanine ligase (EC 6.3.2.4) | 2 D-alanine + ATP => ADP + D-Alanyl-D-alanine + proton + hydrogenphosphate | cytosol | 6.3.2.4 | - | -
DAAD: D-Amino acid dehydrogenase | D-alanine + Flavin adenine dinucleotide oxidized + Water => Flavin adenine dinucleotide reduced + Ammonium + Pyruvate | cytosol | 1.4.99.1 | WP_001266908.1 or BD55_RS10140 | -
NACASPAH: N-Acetyl-L-Aspartate Amidohydrolase | N-acetyl-L-aspartate(2-) + Water => Acetate + L-aspartate | cytosol | 3.5.1.15 | BD55_RS13640 | -
ARGSS: Argininosuccinate Synthase | L-aspartate + ATP + L-citrulline => AMP + N(omega)-(L-Arginino)succinate + proton + Diphosphate | cytosol | 6.3.4.5 | 868182.3.4632_23.peg | -
ARGSL: Argininosuccinate Lyase | N(omega)-(L-Arginino)succinate <=> L-arginine + Fumarate | cytosol | 4.3.2.1 | 868182.3.1991_25.peg or 868182.3.5460_26.peg | -
ASNS1: Asparagine Synthase (Glutamine-Hydrolysing) | L-aspartate + ATP + L-glutamine + Water => AMP + L-asparagine + L-glutamate + proton + Diphosphate | cytosol | 6.3.5.4 | 868182.3.1025_11.peg | -
ASPNH4L: L Aspartate ammonia ligase ADP forming | L-aspartate + ATP + Ammonium <=> ADP + L-asparagine + proton + hydrogenphosphate | cytosol | - | BD55_RS22085 | -
r0127: L-Asparagine Amidohydrolase / Cyanoamino Acid Metabolism / Nitrogen Metabolism Ec:3.5.1.1 Ec:3.5.1.38 | L-asparagine + Water => L-aspartate + Ammonium | cytosol | 3.5.1.38 | 868182.3.2739_16.peg or 868182.3.4394_15.peg or 868182.3.4395_15.peg | -
ASNS2: asparagine synthetase | L-aspartate + ATP + Ammonium => AMP + L-asparagine + proton + Diphosphate | cytosol | 6.3.1.1 | 868182.3.5149.peg | -
ASPT: L-aspartase | L-aspartate => Fumarate + Ammonium | cytosol | 4.3.1.1 | WP_000069437.1 or BD55_RS28330 | -
ASPTA: Aspartate Transaminase | 2-Oxoglutarate + L-aspartate <=> L-glutamate + Oxaloacetate | cytosol | 2.6.1.1 | 868182.3.105.peg or 868182.3.1363.peg or 868182.3.2346.peg or 868182.3.2347.peg | -